A KEGG organism pathway
Organism: Corallococcus exiguus (Prokaryotes > Bacteria > Myxococcota > Corallococcus)
Derived from the reference map by orthology, which does not show that the pathway is active here.

Reaction sequence 1:
Step 1: ADP => dADP. dADP + Thioredoxin disulfide + H2O <=> Thioredoxin + ADP (R02017, EC 1.17.4.1). Catalysed by ribonucleoside-diphosphate reductase alpha chain: ACN6A2_04840, ACN6A2_32825; ribonucleoside-diphosphate reductase beta chain: ACN6A2_04845.
Step 2: dADP <=> dATP. ATP + dADP <=> ADP + dATP (R01137, EC 2.7.4.6). Catalysed by nucleoside-diphosphate kinase: ndk (ACN6A2_39995).
Step 3: New starting compound: GDP => dGDP. dGDP + Thioredoxin disulfide + H2O <=> GDP + Thioredoxin (R02019, EC 1.17.4.1). Catalysed by ribonucleoside-diphosphate reductase alpha chain: ACN6A2_04840, ACN6A2_32825; ribonucleoside-diphosphate reductase beta chain: ACN6A2_04845.
Step 4: dGDP <=> dGTP. ATP + dGDP <=> ADP + dGTP (R01857, EC 2.7.4.6). Catalysed by nucleoside-diphosphate kinase: ndk.
Step 5: New starting compound: CDP => dCDP. dCDP + Thioredoxin disulfide + H2O <=> Thioredoxin + CDP (R02024, EC 1.17.4.1). Catalysed by ribonucleoside-diphosphate reductase alpha chain: ACN6A2_04840, ACN6A2_32825; ribonucleoside-diphosphate reductase beta chain: ACN6A2_04845.
Step 6: dCDP <=> dCTP. ATP + dCDP <=> ADP + dCTP (R02326, EC 2.7.4.6). Catalysed by nucleoside-diphosphate kinase: ndk.
Step 7: New starting compound: UDP <=> dUDP. dUDP + Thioredoxin disulfide + H2O <=> Thioredoxin + UDP (R02018, EC 1.17.4.1). Catalysed by ribonucleoside-diphosphate reductase alpha chain: ACN6A2_04840, ACN6A2_32825; ribonucleoside-diphosphate reductase beta chain: ACN6A2_04845.
Step 8: dUDP <=> dUTP. ATP + dUDP <=> ADP + dUTP (R02331, EC 2.7.4.6). Catalysed by nucleoside-diphosphate kinase: ndk.

Reaction sequence 2:
Step 1: UDP <=> dUDP. Reaction R02018 (ACN6A2_04840, ACN6A2_32825, ACN6A2_04845), as in step 7 of reaction sequence 1.
Step 2: dUDP <=> dUTP. Reaction R02331 (ndk), as in step 8 of reaction sequence 1.
Step 3: dUTP => dUMP. dUTP + H2O <=> dUMP + Diphosphate (R02100, EC 3.6.1.23). Catalysed by dUTP diphosphatase: dut (ACN6A2_28140).
Step 4: dUMP => dTMP. dUMP + 5,10-Methylenetetrahydrofolate <=> Dihydrofolate + dTMP (R02101, EC 2.1.1.45). Catalysed by thymidylate synthase: ACN6A2_25665.
Step 5: dTMP => dTDP. ATP + dTMP <=> ADP + dTDP (R02094, EC 2.7.4.9). Catalysed by dTMP kinase: tmk (ACN6A2_40995).
Step 6: dTDP <=> dTTP. ATP + dTDP <=> ADP + dTTP (R02093, EC 2.7.4.6). Catalysed by nucleoside-diphosphate kinase: ndk.

Reaction sequence 3:
Step 1: IMP => Xanthosine 5'-phosphate. IMP + NAD+ + H2O <=> Xanthosine 5'-phosphate + NADH + H+ (R01130, EC 1.1.1.205). Catalysed by IMP dehydrogenase: guaB (ACN6A2_38670).
Step 2: Xanthosine 5'-phosphate => GMP. ATP + Xanthosine 5'-phosphate + Ammonia <=> AMP + Diphosphate + GMP (R01230, EC 6.3.5.2). Catalysed by GMP synthase (glutamine-hydrolysing): ACN6A2_02870, ACN6A2_27605, guaA (ACN6A2_38680). Alternatively: ATP + Xanthosine 5'-phosphate + L-Glutamine + H2O <=> AMP + Diphosphate + GMP + L-Glutamate (R01231, EC 6.3.5.2). Catalysed by GMP synthase (glutamine-hydrolysing): ACN6A2_02870, ACN6A2_27605, guaA.
Step 3: GMP <=> GDP. ATP + GMP <=> ADP + GDP (R00332, EC 2.7.4.8). Catalysed by guanylate kinase: gmk (ACN6A2_03250).
Step 4: GDP <=> GTP. ATP + GDP <=> ADP + GTP (R00330, EC 2.7.4.6). Catalysed by nucleoside-diphosphate kinase: ndk.

Reaction sequence 4:
Step 1: UMP <=> UDP. ATP + UMP <=> ADP + UDP (R00158, EC 2.7.4.22). Catalysed by uridylate kinase: pyrH (ACN6A2_05925).
Step 2: UDP <=> UTP. ATP + UDP <=> ADP + UTP (R00156, EC 2.7.4.6). Catalysed by nucleoside-diphosphate kinase: ndk.
Step 3: UTP => CTP. ATP + UTP + Ammonia <=> ADP + Orthophosphate + CTP (R00571, EC 6.3.4.2). Catalysed by CTP synthase: ACN6A2_12010. Alternatively: ATP + UTP + L-Glutamine + H2O <=> ADP + Orthophosphate + CTP + L-Glutamate (R00573, EC 6.3.4.2). Catalysed by CTP synthase: ACN6A2_12010.
Step 4: CTP <=> CDP. ATP + CDP <=> ADP + CTP (R00570, EC 2.7.4.6). Catalysed by nucleoside-diphosphate kinase: ndk.

Reaction sequence 5:
Step 1: IMP => N6-(1,2-Dicarboxyethyl)-AMP. GTP + IMP + L-Aspartate <=> GDP + Orthophosphate + N6-(1,2-Dicarboxyethyl)-AMP (R01135, EC 6.3.4.4). Catalysed by adenylosuccinate synthase: ACN6A2_31430.
Step 2: N6-(1,2-Dicarboxyethyl)-AMP => AMP. N6-(1,2-Dicarboxyethyl)-AMP <=> Fumarate + AMP (R01083, EC 4.3.2.2). Catalysed by adenylosuccinate lyase: purB (ACN6A2_28155).
Step 3: AMP <=> ADP. ATP + AMP <=> 2 ADP (R00127, EC 2.7.4.3). Catalysed by adenylate kinase: ACN6A2_01585.
Step 4: ADP <=> ATP. ATP + NDP <=> ADP + Nucleoside triphosphate (R00331, EC 2.7.4.6). Catalysed by nucleoside-diphosphate kinase: ndk.

Reaction sequence 6 (genes listed for only part of it):
Step 1: AMP => IMP. Reaction R00181. No gene is listed for this step.
Step 2: IMP => Inosine. IMP + H2O <=> Inosine + Orthophosphate (R01126, EC 3.1.3.5). Catalysed by 5'-nucleotidase: ACN6A2_05835, ACN6A2_08050, ACN6A2_22880; 5'/3'-nucleotidase: surE (ACN6A2_33920); 5'-nucleotidase / UDP-sugar diphosphatase: ACN6A2_31650.
Step 3: From the substrate of step 1: AMP => Adenosine. AMP + H2O <=> Adenosine + Orthophosphate (R00183, EC 3.1.3.5). Catalysed by 5'-nucleotidase: ACN6A2_05835, ACN6A2_08050, ACN6A2_22880; 5'/3'-nucleotidase: surE; 5'-nucleotidase / UDP-sugar diphosphatase: ACN6A2_31650.
Step 4: Adenosine => Inosine. Adenosine + H2O <=> Inosine + Ammonia (R01560, EC 3.5.4.4). Catalysed by adenosine deaminase: ACN6A2_05565, add (ACN6A2_09520), add (ACN6A2_33330); purine-nucleoside/S-methyl-5'-thioadenosine phosphorylase / adenosine deaminase: pgeF (ACN6A2_33135).
Step 5: Inosine <=> Hypoxanthine. Inosine + Orthophosphate <=> Hypoxanthine + alpha-D-Ribose 1-phosphate (R01863, EC 2.4.2.1). Catalysed by purine-nucleoside phosphorylase: deoD (ACN6A2_29755); purine-nucleoside/S-methyl-5'-thioadenosine phosphorylase / adenosine deaminase: pgeF.
Step 6: Hypoxanthine => Xanthine. Hypoxanthine + NAD+ + H2O <=> Xanthine + NADH + H+ (R01768, EC 1.17.1.4). Catalysed by xanthine dehydrogenase large subunit: xdhB (ACN6A2_29880).
Step 7: Xanthine => Urate. Xanthine + NAD+ + H2O <=> Urate + NADH + H+ (R02103, EC 1.17.1.4). Catalysed by xanthine dehydrogenase large subunit: xdhB.

Reaction sequence 7:
Step 1: GMP => Guanosine. GMP + H2O <=> Guanosine + Orthophosphate (R01227, EC 3.1.3.5). Catalysed by 5'-nucleotidase: ACN6A2_05835, ACN6A2_08050, ACN6A2_22880; 5'/3'-nucleotidase: surE; 5'-nucleotidase / UDP-sugar diphosphatase: ACN6A2_31650.
Step 2: Guanosine <=> Guanine. Guanosine + Orthophosphate <=> Guanine + alpha-D-Ribose 1-phosphate (R02147, EC 2.4.2.1). Catalysed by purine-nucleoside phosphorylase: deoD; purine-nucleoside/S-methyl-5'-thioadenosine phosphorylase / adenosine deaminase: pgeF.
Step 3: Guanine => Xanthine. Guanine + H2O <=> Xanthine + Ammonia (R01676, EC 3.5.4.3). Catalysed by guanine deaminase: ACN6A2_28400.
Step 4: Xanthine => Urate. Reaction R02103 (xdhB), as in step 7 of reaction sequence 6.

Further reactions:
- Adenine <=> AMP. AMP + Diphosphate <=> Adenine + 5-Phospho-alpha-D-ribose 1-diphosphate (R00190, EC 2.4.2.7). Catalysed by adenine phosphoribosyltransferase: ACN6A2_05975.
- Hypoxanthine => IMP. IMP + Diphosphate <=> Hypoxanthine + 5-Phospho-alpha-D-ribose 1-diphosphate (R01132, EC 2.4.2.8). Catalysed by hypoxanthine phosphoribosyltransferase: hpt (ACN6A2_04855).
- dGTP => Deoxyguanosine. dGTP + H2O <=> Deoxyguanosine + Triphosphate (R01856, EC 3.1.5.1). Catalysed by dGTPase: dgt (ACN6A2_05320).
- dGMP => Deoxyguanosine. dGMP + H2O <=> Deoxyguanosine + Orthophosphate (R01968, EC 3.1.3.5). Catalysed by 5'-nucleotidase: ACN6A2_05835, ACN6A2_08050, ACN6A2_22880; 5'/3'-nucleotidase: surE; 5'-nucleotidase / UDP-sugar diphosphatase: ACN6A2_31650.
- Deoxyguanosine <=> Guanine. Deoxyguanosine + Orthophosphate <=> Guanine + 2-Deoxy-D-ribose 1-phosphate (R01969, EC 2.4.2.1). Catalysed by purine-nucleoside phosphorylase: deoD.
- Guanine => GMP. GMP + Diphosphate <=> Guanine + 5-Phospho-alpha-D-ribose 1-diphosphate (R01229, EC 2.4.2.8). Catalysed by hypoxanthine phosphoribosyltransferase: hpt.
- dGMP <=> dGDP. ATP + dGMP <=> ADP + dGDP (R02090, EC 2.7.4.8). Catalysed by guanylate kinase: gmk.
- Uracil => UMP. UMP + Diphosphate <=> Uracil + 5-Phospho-alpha-D-ribose 1-diphosphate (R00966, EC 2.4.2.9). Catalysed by uracil phosphoribosyltransferase: ACN6A2_04860, upp (ACN6A2_16985).
- UMP => Uridine. UMP + H2O <=> Uridine + Orthophosphate (R00963, EC 3.1.3.5). Catalysed by 5'-nucleotidase: ACN6A2_05835, ACN6A2_08050, ACN6A2_22880; 5'/3'-nucleotidase: surE; 5'-nucleotidase / UDP-sugar diphosphatase: ACN6A2_31650.
- Uridine => UMP. ATP + Uridine <=> ADP + UMP (R00964, EC 2.7.1.48). Catalysed by uridine kinase: udk (ACN6A2_36775).
- Uridine => UMP. GTP + Uridine <=> GDP + UMP (R00968, EC 2.7.1.48). Catalysed by uridine kinase: udk.
- Uridine <=> Uracil. Uridine + Orthophosphate <=> Uracil + alpha-D-Ribose 1-phosphate (R01876, EC 2.4.2.2). Catalysed by pyrimidine-nucleoside phosphorylase: ACN6A2_27280.
- CMP => Cytidine. CMP + H2O <=> Cytidine + Orthophosphate (R00511, EC 3.1.3.5). Catalysed by 5'-nucleotidase: ACN6A2_05835, ACN6A2_08050, ACN6A2_22880; 5'/3'-nucleotidase: surE; 5'-nucleotidase / UDP-sugar diphosphatase: ACN6A2_31650.
- Cytidine => CMP. ATP + Cytidine <=> ADP + CMP (R00513, EC 2.7.1.48). Catalysed by uridine kinase: udk.
- CMP <=> CDP. ATP + CMP <=> ADP + CDP (R00512, EC 2.7.4.25). Catalysed by CMP/dCMP kinase: cmk (ACN6A2_37205).
- Cytidine => CMP. GTP + Cytidine <=> GDP + CMP (R00517, EC 2.7.1.48). Catalysed by uridine kinase: udk.
- Cytidine => Uridine. Cytidine + H2O <=> Uridine + Ammonia (R01878, EC 3.5.4.5). Catalysed by cytidine deaminase: ACN6A2_27295.
- Cytidine <=> Cytosine. Cytidine + Orthophosphate <=> Cytosine + alpha-D-Ribose 1-phosphate (R02296, EC 2.4.2.2). Catalysed by pyrimidine-nucleoside phosphorylase: ACN6A2_27280.
- dCMP => dUMP. dCMP + H2O <=> dUMP + Ammonia (R01663, EC 3.5.4.12). Catalysed by dCMP deaminase: ACN6A2_37165.
- dUMP => dUDP. ATP + dUMP <=> ADP + dUDP (R02098, EC 2.7.4.9). Catalysed by dTMP kinase: tmk.
- dUMP => Deoxyuridine. dUMP + H2O <=> Deoxyuridine + Orthophosphate (R02102, EC 3.1.3.5). Catalysed by 5'-nucleotidase: ACN6A2_05835, ACN6A2_08050, ACN6A2_22880; 5'/3'-nucleotidase: surE; 5'-nucleotidase / UDP-sugar diphosphatase: ACN6A2_31650.
- Deoxyuridine => dUMP. ATP + Deoxyuridine <=> ADP + dUMP (R02099, EC 2.7.1.21). Catalysed by thymidine kinase: ACN6A2_04865.
- dCMP => Deoxycytidine. dCMP + H2O <=> Deoxycytidine + Orthophosphate (R01664, EC 3.1.3.5). Catalysed by 5'-nucleotidase: ACN6A2_05835, ACN6A2_08050, ACN6A2_22880; 5'/3'-nucleotidase: surE; 5'-nucleotidase / UDP-sugar diphosphatase: ACN6A2_31650.
- Deoxycytidine => dCMP. ATP + Deoxycytidine <=> ADP + dCMP (R01666, EC 2.7.1.74). Catalysed by deoxyadenosine/deoxycytidine kinase: ACN6A2_01525, ACN6A2_31275.
- dCMP <=> dCDP. ATP + dCMP <=> ADP + dCDP (R01665, EC 2.7.4.25). Catalysed by CMP/dCMP kinase: cmk.
- Deoxycytidine => Deoxyuridine. Deoxycytidine + H2O <=> Deoxyuridine + Ammonia (R02485, EC 3.5.4.5). Catalysed by cytidine deaminase: ACN6A2_27295.
- dTMP => Thymidine. dTMP + H2O <=> Thymidine + Orthophosphate (R01569, EC 3.1.3.5). Catalysed by 5'-nucleotidase: ACN6A2_05835, ACN6A2_08050, ACN6A2_22880; 5'/3'-nucleotidase: surE; 5'-nucleotidase / UDP-sugar diphosphatase: ACN6A2_31650.
- Thymidine => dTMP. ATP + Thymidine <=> ADP + dTMP (R01567, EC 2.7.1.21). Catalysed by thymidine kinase: ACN6A2_04865.
- Thymidine <=> Thymine. Thymidine + Orthophosphate <=> Thymine + 2-Deoxy-D-ribose 1-phosphate (R01570, EC 2.4.2.2). Catalysed by pyrimidine-nucleoside phosphorylase: ACN6A2_27280.
- dTTP => dTMP. dTTP + H2O <=> dTMP + Diphosphate (R11323, EC 3.6.1.9, 3.6.1.-). Catalysed by nucleoside triphosphate diphosphatase: mazG (ACN6A2_03425); nucleoside triphosphate pyrophosphatase: ACN6A2_31555.
- Adenosine <=> Adenine. Adenosine + Orthophosphate <=> Adenine + alpha-D-Ribose 1-phosphate (R01561, EC 2.4.2.1). Catalysed by purine-nucleoside phosphorylase: deoD; purine-nucleoside/S-methyl-5'-thioadenosine phosphorylase / adenosine deaminase: pgeF.
- Xanthine => Xanthosine 5'-phosphate. Xanthosine 5'-phosphate + Diphosphate <=> Xanthine + 5-Phospho-alpha-D-ribose 1-diphosphate (R02142, EC 2.4.2.8). Catalysed by hypoxanthine phosphoribosyltransferase: hpt.
- Xanthosine 5'-phosphate => Xanthosine. Xanthosine 5'-phosphate + H2O <=> Xanthosine + Orthophosphate (R02719, EC 3.1.3.5). Catalysed by 5'-nucleotidase: ACN6A2_05835, ACN6A2_08050, ACN6A2_22880; 5'/3'-nucleotidase: surE; 5'-nucleotidase / UDP-sugar diphosphatase: ACN6A2_31650.
- Xanthosine <=> Xanthine. Xanthosine + Orthophosphate <=> Xanthine + alpha-D-Ribose 1-phosphate (R02297, EC 2.4.2.1). Catalysed by purine-nucleoside phosphorylase: deoD.
- ATP => AMP. ATP + H2O <=> AMP + Diphosphate (R00087, EC 3.6.1.9). Catalysed by nucleoside triphosphate diphosphatase: mazG.
- GTP => GMP. GTP + H2O <=> GMP + Diphosphate (R00426, EC 3.6.1.9). Catalysed by nucleoside triphosphate diphosphatase: mazG.
- UTP => UMP. UTP + H2O <=> UMP + Diphosphate (R00662, EC 3.6.1.9, 3.6.1.-). Catalysed by nucleoside triphosphate diphosphatase: mazG; nucleoside triphosphate pyrophosphatase: ACN6A2_31555.
- CTP => CMP. CTP + H2O <=> CMP + Diphosphate (R00515, EC 3.6.1.9, 3.6.1.-). Catalysed by nucleoside triphosphate diphosphatase: mazG; nucleoside triphosphate pyrophosphatase: ACN6A2_31555.
- XTP => Xanthosine 5'-phosphate. XTP + H2O <=> Xanthosine 5'-phosphate + Diphosphate (R02720, EC 3.6.1.66). Catalysed by XTP/dITP diphosphohydrolase: rdgB (ACN6A2_06905).
- dIDP <=> dITP. ATP + dIDP <=> ADP + dITP (R03530, EC 2.7.4.6). Catalysed by nucleoside-diphosphate kinase: ndk.
- dITP => 2'-Deoxyinosine 5'-phosphate. dITP + H2O <=> 2'-Deoxyinosine 5'-phosphate + Diphosphate (R03531, EC 3.6.1.66). Catalysed by XTP/dITP diphosphohydrolase: rdgB.
- 2'-Deoxyinosine 5'-phosphate => Deoxyinosine. 2'-Deoxyinosine 5'-phosphate + H2O <=> Deoxyinosine + Orthophosphate (R12958, EC 3.1.3.5). Catalysed by 5'-nucleotidase: ACN6A2_05835, ACN6A2_08050, ACN6A2_22880; 5'/3'-nucleotidase: surE; 5'-nucleotidase / UDP-sugar diphosphatase: ACN6A2_31650.
- Deoxyinosine <=> Hypoxanthine. Deoxyinosine + Orthophosphate <=> Hypoxanthine + 2-Deoxy-D-ribose 1-phosphate (R02748, EC 2.4.2.1). Catalysed by purine-nucleoside phosphorylase: deoD.
- IDP <=> ITP. ATP + IDP <=> ADP + ITP (R00722, EC 2.7.4.6). Catalysed by nucleoside-diphosphate kinase: ndk.
- dAMP <=> dADP. ATP + dAMP <=> ADP + dADP (R01547, EC 2.7.4.3). Catalysed by adenylate kinase: ACN6A2_01585.
- dAMP => Deoxyadenosine. dAMP + H2O <=> Deoxyadenosine + Orthophosphate (R02088, EC 3.1.3.5). Catalysed by 5'-nucleotidase: ACN6A2_05835, ACN6A2_08050, ACN6A2_22880; 5'/3'-nucleotidase: surE; 5'-nucleotidase / UDP-sugar diphosphatase: ACN6A2_31650.
- Deoxyadenosine => dAMP. ATP + Deoxyadenosine <=> ADP + dAMP (R02089, EC 2.7.1.76). Catalysed by deoxyadenosine/deoxycytidine kinase: ACN6A2_01525, ACN6A2_31275.
- Deoxyadenosine => Deoxyinosine. Deoxyadenosine + H2O <=> Deoxyinosine + Ammonia (R02556, EC 3.5.4.4). Catalysed by adenosine deaminase: ACN6A2_05565, add.
- Deoxyadenosine <=> Adenine. Deoxyadenosine + Orthophosphate <=> Adenine + 2-Deoxy-D-ribose 1-phosphate (R02557, EC 2.4.2.1). Catalysed by purine-nucleoside phosphorylase: deoD.

Name of this pathway: Nucleotide metabolism - Corallococcus exiguus
KEGG pathway cexi01232
Class: Pathway map

Modules complete in this genome:
- Adenine ribonucleotide biosynthesis, IMP => ADP,ATP (M00049)
- Guanine ribonucleotide biosynthesis, IMP => GDP,GTP (M00050)
- Pyrimidine ribonucleotide biosynthesis, UMP => UDP/UTP,CDP/CTP (M00052)
- Deoxyribonucleotide biosynthesis, ADP/GDP/CDP/UDP => dATP/dGTP/dCTP/dUTP (M00053)
- Pyrimidine deoxyribonucleotide biosynthesis, UDP => dTTP (M00938)
